bin_018 (David-Lee86/min-com-choc): peptidoglycan maturation (meso-diaminopimelate containing)
Organism: an organism or community that the file does not name
12 reactions and 10 genes.

1. RXN-16685
   a nascent peptidoglycan with (L-alanyl-γ-D-glutamyl-meso-2,6-diaminopimeloyl-D-alanyl-D-alanine) pentapeptide => a mature peptidoglycan with (L-alanyl-γ-D-glutamyl-meso-2,6-diaminopimeloyl-D-alanyl-D-alanine) pentapeptide + di-trans,octa-cis-undecaprenyl diphosphate + H+  (cytosol)

2. RXN-16665
   a nascent peptidoglycan with (L-alanyl-γ-D-glutamyl-meso-2,6-diaminopimeloyl-D-alanine) tetrapeptide + glycine => a nascent peptidoglycan with (L-alanyl-γ-D-glutamyl-meso-2,6-diaminopimeloyl-glycine) tetrapeptide + D-alanine  (cytosol)

3. RXN-16691
   a nascent peptidoglycan with (L-alanyl-γ-D-glutamyl-meso-2,6-diaminopimeloyl-glycine) tetrapeptide => a mature peptidoglycan with (L-alanyl-γ-D-glutamyl-meso-2,6-diaminopimeloyl-glycine) tetrapeptide + H+ + di-trans,octa-cis-undecaprenyl diphosphate  (cytosol)

4. RXN-16688
   a nascent peptidoglycan with (L-alanyl-γ-D-glutamyl-meso-2,6-diaminopimelate) tripeptide => a mature peptidoglycan with (L-alanyl-γ-D-glutamyl-meso-2,6-diaminopimelate) tripeptide + di-trans,octa-cis-undecaprenyl diphosphate + H+  (cytosol)

5. RXN-16664
   a nascent peptidoglycan with (L-alanyl-γ-D-glutamyl-meso-2,6-diaminopimeloyl-D-alanine) tetrapeptide + H2O => a nascent peptidoglycan with (L-alanyl-γ-D-glutamyl-meso-2,6-diaminopimelate) tripeptide + D-alanine  (cytosol)

6. RXN-16689
   a nascent peptidoglycan with D,D cross-links (meso-diaminopimelate containing) => a mature peptidoglycan with D,D cross-links (meso-diaminopimelate containing) + di-trans,octa-cis-undecaprenyl diphosphate + H+  (cytosol)

7. RXN-16690
   a nascent peptidoglycan with L,D cross links (meso-diaminopimelate containing) => a mature peptidoglycan with L,D cross-links (meso-diaminopimelate containing) + di-trans,octa-cis-undecaprenyl diphosphate + H+  (cytosol)

8. RXN-16687
   a nascent peptidoglycan with (L-alanyl-γ-D-glutamyl-meso-2,6-diaminopimeloyl-D-alanine) tetrapeptide => a mature peptidoglycan (with L-alanyl-γ-D-glutamyl-meso-2,6-diaminopimeloyl-D-alanine tetrapeptide) + di-trans,octa-cis-undecaprenyl diphosphate + H+  (cytosol)

9. RXN-16660
   a nascent peptidoglycan with (L-alanyl-γ-D-glutamyl-meso-2,6-diaminopimeloyl-D-alanine) tetrapeptide + a peptidoglycan internal segment with (L-alanyl-γ-D-glutamyl-meso-2,6-diaminopimeloyl-D-alanine) tetrapeptide => a nascent peptidoglycan with L,D cross links (meso-diaminopimelate containing) + D-alanine  (cytosol)

10. peptidoglycan transpeptidase (Gram-negative bacteria)
   a peptidoglycan internal segment with (L-alanyl-γ-D-glutamyl-meso-2,6-diaminopimeloyl-D-alanine) tetrapeptide + a nascent peptidoglycan with (L-alanyl-γ-D-glutamyl-meso-2,6-diaminopimeloyl-D-alanyl-D-alanine) pentapeptide => a nascent peptidoglycan with D,D cross-links (meso-diaminopimelate containing) + D-alanine  (cytosol)
   Genes: (bin_018_contig164_972_1202_-) or (bin_018_contig164_252_584_-) or (bin_018_contig163_9685_10236_+) or (bin_018_contig193_6561_7346_+) or (bin_018_contig193_5424_6266_+) or (bin_018_contig90_311_2125_-) or (bin_018_contig152_9393_10673_-) or (bin_018_contig193_6296_6577_+) or (bin_018_contig152_8052_8984_-) or (bin_018_contig80_10412_11329_+)

11. RXN-16649
   a nascent peptidoglycan with (L-alanyl-γ-D-glutamyl-meso-2,6-diaminopimeloyl-D-alanyl-D-alanine) pentapeptide + H2O => a nascent peptidoglycan with (L-alanyl-γ-D-glutamyl-meso-2,6-diaminopimeloyl-D-alanine) tetrapeptide + D-alanine  (cytosol)
   Genes: (bin_018_contig164_972_1202_-) or (bin_018_contig164_252_584_-) or (bin_018_contig163_9685_10236_+) or (bin_018_contig193_6561_7346_+) or (bin_018_contig193_5424_6266_+) or (bin_018_contig90_311_2125_-) or (bin_018_contig152_9393_10673_-) or (bin_018_contig193_6296_6577_+) or (bin_018_contig152_8052_8984_-) or (bin_018_contig80_10412_11329_+)

12. RXN-16650
   a nascent peptidoglycan with (L-alanyl-γ-D-glutamyl-meso-2,6-diaminopimeloyl-D-alanyl-D-alanine) pentapeptide + β-D-GlcNAc-(1→4)-Mur2Ac(oyl-L-Ala-γ-D-Glu-DAP-D-Ala-D-Ala)-PP-Und => a nascent peptidoglycan with (L-alanyl-γ-D-glutamyl-meso-2,6-diaminopimeloyl-D-alanyl-D-alanine) pentapeptide + di-trans,octa-cis-undecaprenyl diphosphate  (cytosol)
   Genes: (bin_018_contig152_8052_8984_-) or (bin_018_contig152_9393_10673_-)